One subsystem of . (ModelSEED/MicrobiomeNotebooks), a genome-scale metabolic model of Hominimerdicola alba: 16 reactions and 15 genes.
The model file names no subsystems; reactions are grouped by the subsystem or pathway that their identifiers have in BiGG, VMH, KEGG or MetaCyc, so a group may be only a fragment of its pathway.

1. UDP-glucose:NAD+ 6-oxidoreductase, EC 1.1.1.22
   H2O + 2 NAD + UDP-glucose <=> 2 NADH + 3 H+ + UDPglucuronate  (cytosol)
   Genes: OOIBGL_14935 or OOIBGL_15845 or OOIBGL_17105

2. ATP:D-xylulose 5-phosphotransferase, EC 2.7.1.17
   ATP + D-Lyxulose => ADP + H+ + D-Xylulose5-phosphate  (cytosol)
   Genes: OOIBGL_02440

3. L-ribulose-5-phosphate 4-epimerase, EC 5.1.3.4
   L-ribulose-5-phosphate <=> D-Xylulose5-phosphate  (cytosol)
   Genes: OOIBGL_02940

4. ATP:D-ribulose 5-phosphotransferase, EC 2.7.1.16, 2.7.1.47
   ATP + D-Ribulose => ADP + H+ + D-Ribulose5-phosphate  (cytosol)
   Genes: OOIBGL_02950

5. 5-Dehydro-4-deoxy-D-glucuronate ketol-isomerase, EC 5.3.1.17
   5-Dehydro-4-deoxy-D-glucuronate <=> 2,5-Diketo-3-deoxy-D-gluconate  (cytosol)
   Genes: OOIBGL_06020

6. 2-Dehydro-3-deoxy-D-gluconate:NAD+ 5-oxidoreductase, EC 1.1.1.125, 1.1.1.127
   NAD + 2-keto-3-deoxygluconate <=> NADH + H+ + 2,5-Diketo-3-deoxy-D-gluconate  (cytosol)
   Genes: OOIBGL_06000

7. L-Arabinose aldose-ketose-isomerase, EC 5.3.1.4
   L-Arabinose <=> L-Ribulose  (cytosol)
   Genes: OOIBGL_08955

8. ATP:L-ribulose 5-phosphotransferase, EC 2.7.1.16
   ATP + L-Ribulose => ADP + H+ + L-ribulose-5-phosphate  (cytosol)
   Genes: OOIBGL_02950

9. D-Galacturonate aldose-ketose-isomerase, EC 5.3.1.12
   D-Galacturonate <=> D-Tagaturonate  (cytosol)
   Genes: OOIBGL_06040

10. D-Altronate:NAD+ 3-oxidoreductase, EC 1.1.1.58
   NAD + D-Altronate <=> NADH + H+ + D-Tagaturonate  (cytosol)
   Genes: OOIBGL_06030 or OOIBGL_06030

11. D-Galacturonate aldose-ketose-isomerase, EC 5.3.1.12
   galacturonate <=> D-Tagaturonate  (cytosol)
   Genes: OOIBGL_06040

12. ATP:L-xylulose 1-phosphotransferase, EC 2.7.1.5
   ATP + L-Lyxulose => ADP + H+ + L-Xylulose 1-phosphate  (cytosol)
   Genes: OOIBGL_09655

13. D-altronate hydro-lyase (2-dehydro-3-deoxy-D-gluconate-forming), EC 4.2.1.7
   D-Altronate => H2O + 2-keto-3-deoxygluconate  (cytosol)
   Genes: OOIBGL_06035

14. D-Mannonate:NAD+ 5-oxidoreductase, EC 1.1.1.57
   NAD + D-Mannonate <=> NADH + H+ + D-Fructuronate  (cytosol)
   Genes: OOIBGL_04055

15. D-glucuronate aldose-ketose-isomerase, EC 5.3.1.12
   Glucuronate <=> D-Fructuronate  (cytosol)
   Genes: OOIBGL_06040

16. D-mannonate hydro-lyase, EC 4.2.1.8
   D-Mannonate => H2O + 2-keto-3-deoxygluconate  (cytosol)
   Genes: OOIBGL_04045

Subsystem: Pentose and glucuronate interconversions